Sulfur metabolism in Haemophilus influenzae 2019
Subsystem of 1232659.5 (emmamglass/PATHGENN), a genome-scale metabolic model of Haemophilus influenzae 2019. It holds 6 reactions and 9 genes.
The model file names no subsystems; reactions are grouped by the subsystem or pathway that their identifiers have in BiGG, VMH, KEGG or MetaCyc, so a group may be only a fragment of its pathway.
Gene identifiers with a prefix, such as pam:PANA_1376, appear to be sequence matches in KEGG and can belong to other species.

- Alkanesulfonate + O2 + FMNH2 <=> FMN + Sulfite + RCHO + H2O in the cytosol. alkanesulfonate, reduced-FMN:oxygen oxidoreductase (EC 1.14.14.5), encoded by pam:PANA_1376.
- HCN + H2S2O3 <=> Thiocyanate + H+ + Sulfite in the cytosol. thiosulfate:cyanide sulfurtranserase (EC 2.8.1.1), encoded by hit:NTHI0801 or frf:LO80_06760.
- Methyl sulfide + H2O + mql7 <=> DMSO + Menaquinol in the cytosol. dimethyl sulfide:menaquinone oxidoreductase (EC 1.8.5.3), encoded by hin:HI1046 or hil:HICON_02650 or baci:B1NLA3E_19170 or hiw:NTHI477_00683.
- Decylubiquinone + 2 H2S2O3 <=> Decylubiquinol + Tetrathionate in the cytosol. thiosulfate:6-decylubiquinone oxidoreductase (EC 1.8.5.2), encoded by nag:AArcMg_3529.
- H2O + 3-phosphoadenylylsulfate => Phosphate + APS in the cytosol. 3'-Phospho-5'-Adenylyl Sulfate 3'-Phosphohydrolase (EC 3.1.3.7), encoded by hik:HifGL_000201.
- H2O + Homocysteine => NH3 + H+ + 2-Oxobutyrate + H2S in the cytosol. L-Homocysteine Hydrogen-Sulfide-Lyase (Deaminating; 2-Oxobutanoate-Forming) (EC 4.4.1.2), no gene assigned.